Valine, leucine, and isoleucine metabolism in an organism or community that the file does not name
Subsystem of SRR9222356.asm1 (Gibbons-Lab/2021_microbiome_course_data), a genome-scale metabolic model of an organism or community that the file does not name. It holds 22 reactions and 10 genes.
The model file names no subsystems; reactions are grouped by the subsystem or pathway that their identifiers have in BiGG, VMH, KEGG or MetaCyc, so a group may be only a fragment of its pathway.

reaction | equation | compartment | EC | gene rule | PMID
3HBCOAHL: 3-hydroxyisobutyryl-CoA hydrolase | (S)-3-Hydroxyisobutyryl-CoA + H2O → 3-Hydroxy-2-methylpropanoate + CoA + H+ | cytosol | 3.1.2.4 | - | -
HIBDkt: 3-hydroxyisobutyrate dehydrogenase | 3-Hydroxy-2-methylpropanoate + NAD+ → H+ + (S)-Methylmalonate semialdehyde + NADH | cytosol | 1.1.1.35 | k79_75_69 | -
3AIBT2: L 3 aminoisobutyrate transaminase | L-Alanine + (S)-Methylmalonate semialdehyde ⇌ L-3-Amino-isobutanoate + Pyruvate | cytosol | - | - | -
VPAMTr: Valine-pyruvate aminotransferase | 3-Methyl-2-oxobutanoate + L-Alanine ⇌ Pyruvate + L-Valine | cytosol | 2.6.1.66 | k79_68_50 | -
ACHBS: 2-aceto-2-hydroxybutanoate synthase | 2-Oxobutanoate + H+ + Pyruvate → (S)-2-Aceto-2-hydroxybutanoate + CO2 | cytosol | 2.2.1.6 | - | -
KARA2: Ketol-acid reductoisomerase (2-Acetolactate) | (S)-2-Aceto-2-hydroxybutanoate + H+ + NADPH ⇌ (R)-2,3-Dihydroxy-3-methylpentanoate + NADP+ | cytosol | 1.1.1.86 | - | -
DHAD2: Dihydroxy-acid dehydratase (2,3-dihydroxy-3-methylpentanoate) | (R)-2,3-Dihydroxy-3-methylpentanoate → (S)-3-Methyl-2-oxopentanoate + H2O | cytosol | 4.2.1.9 | - | -
ILETA: Isoleucine transaminase | 2-Oxoglutarate + L-Isoleucine ⇌ (S)-3-Methyl-2-oxopentanoate + L-Glutamate | cytosol | 2.6.1.42 | k79_56_54 | -
LEUTA: Leucine transaminase | 2-Oxoglutarate + L-Leucine ⇌ 4-Methyl-2-oxopentanoate + L-Glutamate | cytosol | 2.6.1.42, 2.6.1.6, 2.6.1.67 | k79_56_54 | -
VALTA: Valine transaminase | 2-Oxoglutarate + L-Valine ⇌ 3-Methyl-2-oxobutanoate + L-Glutamate | cytosol | 2.6.1.42, 2.6.1.6 | k79_56_54 | -
IPPS: 2-isopropylmalate synthase | 3-Methyl-2-oxobutanoate + Acetyl-CoA + H2O → 3-Carboxy-3-hydroxy-4-methylpentanoate + CoA + H+ | cytosol | 2.3.3.13 | k79_68_68 | -
IPPMIb: 2-isopropylmalate hydratase | 2-Isopropylmaleate + H2O ⇌ 3-Carboxy-3-hydroxy-4-methylpentanoate | cytosol | 4.2.1.33 | k79_68_69 | -
ACLS: Acetolactate synthase | H+ + 2 Pyruvate → (S)-2-Acetolactate + CO2 | cytosol | 2.2.1.6 | - | -
KARA1: Ketol-acid reductoisomerase (2,3-dihydroxy-3-methylbutanoate) | (R)-2,3-Dihydroxy-3-methylbutanoate + NADP+ ⇌ (S)-2-Acetolactate + H+ + NADPH | cytosol | 1.1.1.383, 1.1.1.86 | - | -
ACOADH2: Acyl CoA dehydrogenase  isobutyryl CoA | 2 Isobutyryl-CoA + O2 → 2 2-Methylprop-2-enoyl-CoA + 2 H2O | cytosol | 1.3.99.2 | - | -
IBHH | 2 methylbutyraldehyde + NADH ⇌ H+ + Isobutanol + NAD+ | cytosol | - | k79_121_55 or k79_74_32 | -
IPMD: 3-isopropylmalate dehydrogenase | 3-Carboxy-2-hydroxy-4-methylpentanoate + NAD+ → 3-Carboxy-4-methyl-2-oxopentanoate + H+ + NADH | cytosol | 1.1.1.85 | k79_68_70 | -
OMCDC: 2-Oxo-4-methyl-3-carboxypentanoate decarboxylation | 3-Carboxy-4-methyl-2-oxopentanoate + H+ → 4-Methyl-2-oxopentanoate + CO2 | cytosol | 1.1.1.85 | k79_56_54 or k79_68_70 (can also be spontaneous) | -
IPPMIa: 3-isopropylmalate dehydratase | 3-Carboxy-2-hydroxy-4-methylpentanoate ⇌ 2-Isopropylmaleate + H2O | cytosol | 4.2.1.33 | k79_68_69 | -
MMSAD1: Methylmalonate semialdehyde dehydrogenase | 2-Methyl-3-oxopropanoate + CoA + NAD+ → CO2 + NADH + Propanoyl-CoA | cytosol | 1.2.1.27 | - | -
THRD_L: L-threonine deaminase | L-Threonine → 2-Oxobutanoate + Ammonium | cytosol | 4.3.1.19 | k79_119_15 or k79_124_41 | -
DHAD1: Dihydroxy-acid dehydratase (2,3-dihydroxy-3-methylbutanoate) | (R)-2,3-Dihydroxy-3-methylbutanoate → 3-Methyl-2-oxobutanoate + H2O | cytosol | 4.2.1.9 | - | -